Pathway: Biosynthesis of secondary metabolites - Sphingomonas sp. AAP5 (part 2 of 3)
KEGG pathway saap01110
Organism: Sphingomonas sp. AAP5 (Prokaryotes > Bacteria > Alphaproteobacteria > Sphingomonas)
The steps and any description are KEGG's general ones. This genome's genes are matched to them by orthology.

[Siroheme biosynthesis, glutamyl-tRNA => siroheme (module M00846, partly present)]
Step 7: Precorrin 2 <=> Sirohydrochlorin. Precorrin 2 + NAD+ <=> Sirohydrochlorin + NADH + H+ (R03947, EC 1.3.1.76). Catalysed by uroporphyrin-III C-methyltransferase / precorrin-2 dehydrogenase / sirohydrochlorin ferrochelatase: E2E30_14735.
Step 8: Sirohydrochlorin <=> Siroheme. Siroheme + 2 H+ <=> Fe2+ + Sirohydrochlorin (R02864, EC 4.99.1.4). Catalysed by uroporphyrin-III C-methyltransferase / precorrin-2 dehydrogenase / sirohydrochlorin ferrochelatase: E2E30_14735.

[Ornithine-ammonia cycle (module M00978, partly present)]
Step 1: Ammonia <=> L-Glutamine. ATP + L-Glutamate + Ammonia <=> ADP + Orthophosphate + L-Glutamine (R00253, EC 6.3.1.2). Catalysed by glutamine synthetase: glnA (E2E30_02785).
Step 2: L-Glutamine <=> Carbamoyl phosphate. 2 ATP + L-Glutamine + HCO3- + H2O <=> 2 ADP + Orthophosphate + L-Glutamate + Carbamoyl phosphate (R00575, EC 6.3.5.5). Catalysed by carbamoyl-phosphate synthase large subunit: carB (E2E30_03425); carbamoyl-phosphate synthase small subunit: carA (E2E30_03410).
Step 3: Carbamoyl phosphate <=> L-Citrulline. Carbamoyl phosphate + L-Ornithine <=> Orthophosphate + L-Citrulline (R01398, EC 2.1.3.3). Catalysed by ornithine carbamoyltransferase: argF (E2E30_10995).
Step 4: L-Citrulline <=> N-(L-Arginino)succinate. ATP + L-Citrulline + L-Aspartate <=> AMP + Diphosphate + N-(L-Arginino)succinate (R01954, EC 6.3.4.5). Catalysed by argininosuccinate synthase: E2E30_17350.
Step 5: N-(L-Arginino)succinate <=> L-Arginine. N-(L-Arginino)succinate <=> Fumarate + L-Arginine (R01086, EC 4.3.2.1). Catalysed by argininosuccinate lyase: argH (E2E30_14750).
Step 6: L-Arginine <=> CO2 + Ammonia. Reaction R13308. No gene is listed for this step.

[Phenylalanine biosynthesis, chorismate => phenylpyruvate => phenylalanine (module M00024, partly present)]
Step 1: Chorismate <=> Prephenate (R01715, EC 5.4.99.5). Catalysed by chorismate mutase: E2E30_00795.
Step 2: Prephenate <=> Phenylpyruvate. Prephenate <=> Phenylpyruvate + H2O + CO2 (R01373, EC 4.2.1.51). Catalysed by prephenate dehydratase: E2E30_00660.
Step 3: Phenylpyruvate <=> L-Phenylalanine. L-Phenylalanine + 2-Oxoglutarate <=> Phenylpyruvate + L-Glutamate (R00694, EC 2.6.1.1, 2.6.1.9). Catalysed by aspartate aminotransferase: E2E30_15755; histidinol-phosphate aminotransferase: E2E30_02180, E2E30_11900.

[Pantothenate biosynthesis, valine/L-aspartate => pantothenate (module M00119, partly present)]
Step 1: L-Valine <=> 3-Methyl-2-oxobutanoic acid. Reaction R01214 (E2E30_03025), as in step 5 of module M00019.
Step 2: 3-Methyl-2-oxobutanoic acid <=> 2-Dehydropantoate. 5,10-Methylenetetrahydrofolate + 3-Methyl-2-oxobutanoic acid + H2O <=> Tetrahydrofolate + 2-Dehydropantoate (R01226, EC 2.1.2.11). Catalysed by 3-methyl-2-oxobutanoate hydroxymethyltransferase: panB (E2E30_03185).
Step 3: 2-Dehydropantoate <=> (R)-Pantoate. Reaction R02472. No gene is listed for this step.
Step 4: New starting compound: L-Aspartate <=> beta-Alanine. Reaction R00489. No gene is listed for this step.
Step 5: (R)-Pantoate + beta-Alanine <=> Pantothenate. ATP + (R)-Pantoate + beta-Alanine <=> AMP + Diphosphate + Pantothenate (R02473, EC 6.3.2.1). Catalysed by pantoate--beta-alanine ligase: E2E30_15905.

[dTDP-L-Rha biosynthesis, Glc-1P => dTDP-L-Rha (module M00793, partly present)]
Step 1: D-Glucose 1-phosphate <=> dTDP-glucose. dTTP + D-Glucose 1-phosphate <=> Diphosphate + dTDP-glucose (R02328, EC 2.7.7.24). Catalysed by glucose-1-phosphate thymidylyltransferase: rfbA (E2E30_14600).
Step 2: dTDP-glucose <=> dTDP-4-oxo-6-deoxy-D-glucose. dTDP-glucose <=> dTDP-4-oxo-6-deoxy-D-glucose + H2O (R06513, EC 4.2.1.46). Catalysed by dTDP-glucose 4,6-dehydratase: rfbB (E2E30_14605).
Step 3: dTDP-4-oxo-6-deoxy-D-glucose <=> dTDP-4-dehydro-beta-L-rhamnose (R06514, EC 5.1.3.13). Catalysed by dTDP-4-dehydrorhamnose 3,5-epimerase: E2E30_17225.
Step 4: dTDP-4-dehydro-beta-L-rhamnose <=> dTDP-L-rhamnose. Reaction R02777. No gene is listed for this step.

[Okenone biosynthesis, bacteria, lycopene => okenone (module M01043, partly present)]
Step 1: Lycopene <=> gamma-Carotene. Reaction R05341 (crtY), as in step 1 of module M01045.
Step 2: gamma-Carotene <=> 1'-Hydroxy-gamma-carotene. gamma-Carotene + H2O <=> 1'-Hydroxy-gamma-carotene (R07516, EC 4.2.1.131). Catalysed by carotenoid 1,2-hydratase: E2E30_16245.
Step 3: 1'-Hydroxy-gamma-carotene <=> 1'-Hydroxy-1',2'-dihydro-beta,psi-caroten-4'-one. Reaction R12752. No gene is listed for this step.
Step 4: 1'-Hydroxy-1',2'-dihydro-beta,psi-caroten-4'-one <=> Thiothece-474. 1'-Hydroxy-1',2'-dihydro-beta,psi-caroten-4'-one + S-Adenosyl-L-methionine <=> Thiothece-474 + S-Adenosyl-L-homocysteine (R12753, EC 2.1.1.210). Catalysed by demethylspheroidene O-methyltransferase: E2E30_16255.
Step 5: Thiothece-474 <=> Okenone. Reaction R07849. No gene is listed for this step.

[C10-C20 isoprenoid biosynthesis, bacteria (module M00364, partly present)]
Step 1: Dimethylallyl diphosphate + Isopentenyl diphosphate <=> Geranyl diphosphate. Dimethylallyl diphosphate + Isopentenyl diphosphate <=> Diphosphate + Geranyl diphosphate (R01658, EC 2.5.1.1). Catalysed by farnesyl diphosphate synthase: E2E30_12350.
Step 2: Geranyl diphosphate + Isopentenyl diphosphate <=> trans,trans-Farnesyl diphosphate. Geranyl diphosphate + Isopentenyl diphosphate <=> Diphosphate + trans,trans-Farnesyl diphosphate (R02003, EC 2.5.1.10). Catalysed by farnesyl diphosphate synthase: E2E30_12350.
Step 3: trans,trans-Farnesyl diphosphate + Isopentenyl diphosphate <=> Geranylgeranyl diphosphate. Reaction R02061. No gene is listed for this step.

[Lutein biosynthesis, plants, lycopene => lutein (module M01040, partly present)]
Step 1: Lycopene <=> delta-Carotene. Reaction R06963. No gene is listed for this step.
Step 2: delta-Carotene <=> alpha-Carotene (R06962, EC 5.5.1.19). Catalysed by lycopene beta-cyclase: crtY.
Step 3: alpha-Carotene <=> Zeinoxanthin. alpha-Carotene + 2 Reduced ferredoxin + H+ + Oxygen <=> Zeinoxanthin + 2 Oxidized ferredoxin + H2O (R07530, EC 1.14.15.24). Catalysed by beta-carotene 3-hydroxylase: E2E30_15145.
Step 4: Zeinoxanthin <=> Lutein. Reaction R07531. No gene is listed for this step.

[Further reactions]
- 3-Oxo-OPC8-CoA <=> OPC6-CoA. OPC6-CoA + Acetyl-CoA <=> CoA + 3-Oxo-OPC8-CoA (R07891, EC 2.3.1.16). Catalysed by acetyl-CoA acyltransferase: E2E30_02665, E2E30_12045, E2E30_17975.
- 3-Oxo-OPC6-CoA <=> OPC4-CoA. OPC4-CoA + Acetyl-CoA <=> CoA + 3-Oxo-OPC6-CoA (R07895, EC 2.3.1.16). Catalysed by acetyl-CoA acyltransferase: E2E30_02665, E2E30_12045, E2E30_17975.
- 3-Oxo-OPC4-CoA <=> (+)-7-Isojasmonic acid CoA. (+)-7-Isojasmonic acid CoA + Acetyl-CoA <=> CoA + 3-Oxo-OPC4-CoA (R07899, EC 2.3.1.16). Catalysed by acetyl-CoA acyltransferase: E2E30_02665, E2E30_12045, E2E30_17975.
- Acetyl-CoA <=> Acetoacetyl-CoA. 2 Acetyl-CoA <=> CoA + Acetoacetyl-CoA (R00238, EC 2.3.1.16, 2.3.1.9). Catalysed by acetyl-CoA C-acetyltransferase: E2E30_00815, E2E30_07935; acetyl-CoA acyltransferase: E2E30_02665, E2E30_12045, E2E30_17975.
- 2-Phosphoglycolate <=> Glycolate. 2-Phosphoglycolate + H2O <=> Glycolate + Orthophosphate (R01334, EC 3.1.3.18). Catalysed by phosphoglycolate phosphatase: E2E30_00255, E2E30_08075, E2E30_12325.
- Hydrogen peroxide <=> Oxygen. 2 Hydrogen peroxide <=> Oxygen + 2 H2O (R00009, EC 1.11.1.6). Catalysed by catalase: E2E30_02250, E2E30_19320.
- Glycine <=> L-Serine. 5,10-Methylenetetrahydrofolate + Glycine + H2O <=> Tetrahydrofolate + L-Serine (R00945, EC 2.1.2.1). Catalysed by glycine hydroxymethyltransferase: E2E30_15985.
- Hydroxypyruvate <=> D-Glycerate. D-Glycerate + NAD+ <=> Hydroxypyruvate + NADH + H+ (R01388, EC 1.1.1.26). Catalysed by glyoxylate reductase: E2E30_07950.
- Glycine <=> Ammonia. Glycine + Tetrahydrofolate + NAD+ <=> 5,10-Methylenetetrahydrofolate + Ammonia + CO2 + NADH + H+ (R01221, EC 1.4.1.27). Catalysed by glycine cleavage system P protein (glycine dehydrogenase) subunit 1: E2E30_10735; glycine cleavage system P protein (glycine dehydrogenase) subunit 2: E2E30_10730; dihydrolipoyl dehydrogenase: lpdA (E2E30_01215), lpdA (E2E30_06450); glycine cleavage system T protein (aminomethyltransferase): gcvT (E2E30_10745); glycine cleavage system H protein: gcvH (E2E30_10740).
- Demethylmenaquinol <=> Menaquinol. Demethylmenaquinol + S-Adenosyl-L-methionine <=> Menaquinol + S-Adenosyl-L-homocysteine (R09736, EC 2.1.1.163). Catalysed by demethylmenaquinone methyltransferase / 2-methoxy-6-polyprenyl-1,4-benzoquinol methylase: E2E30_18605.
- D-Fructose 6-phosphate <=> D-Mannose 6-phosphate. D-Mannose 6-phosphate <=> D-Fructose 6-phosphate (R00772, EC 5.3.1.8). Catalysed by mannose-6-phosphate isomerase: E2E30_00120; mannose-1-phosphate guanylyltransferase / mannose-6-phosphate isomerase: E2E30_01490.
- D-Mannose 6-phosphate <=> D-Mannose 1-phosphate (R01818, EC 5.4.2.8). Catalysed by phosphomannomutase: E2E30_15890.
- D-Mannose 1-phosphate <=> GDP-mannose. GTP + D-Mannose 1-phosphate <=> Diphosphate + GDP-mannose (R00885, EC 2.7.7.13). Catalysed by mannose-1-phosphate guanylyltransferase / mannose-6-phosphate isomerase: E2E30_01490.
- Glycine <=> 5-Aminolevulinate. Succinyl-CoA + Glycine <=> 5-Aminolevulinate + CoA + CO2 (R00830, EC 2.3.1.37). Catalysed by 5-aminolevulinate synthase: hemA (E2E30_15940), hemA (E2E30_16310).
- Anthraniloyl-CoA <=> 2-Methylquinolin-4-ol. Anthraniloyl-CoA + 2 Malonyl-CoA <=> 2-Methylquinolin-4-ol + 3 CO2 + 3 CoA (R12049, EC 2.3.1.-). Catalysed by acyl carrier protein: E2E30_05705, E2E30_11550.
- Indoleglycerol phosphate <=> Indole. Indoleglycerol phosphate <=> Indole + D-Glyceraldehyde 3-phosphate (R02340, EC 4.2.1.20). Catalysed by tryptophan synthase alpha chain: E2E30_08380; tryptophan synthase beta chain: trpB.
- L-Methionine <=> S-Adenosyl-L-methionine. Orthophosphate + Diphosphate + S-Adenosyl-L-methionine <=> ATP + L-Methionine + H2O (R00177, EC 2.5.1.6). Catalysed by S-adenosylmethionine synthetase: E2E30_01835.
- L-Tryptophan <=> 7-Chloro-L-tryptophan. L-Tryptophan + FADH2 + Cl- + Oxygen + H+ <=> 7-Chloro-L-tryptophan + FAD + 2 H2O (R09570, EC 1.14.19.9). Catalysed by tryptophan 7-halogenase: E2E30_04530, E2E30_05230, E2E30_05245, E2E30_06880, E2E30_16765.
- Canthaxanthin <=> Phoenicoxanthin. Canthaxanthin + 2 Reduced ferredoxin + H+ + Oxygen <=> Phoenicoxanthin + 2 Oxidized ferredoxin + H2O (R07568, EC 1.14.15.24). Catalysed by beta-carotene 3-hydroxylase: E2E30_15145.
- Phoenicoxanthin <=> Astaxanthin. Phoenicoxanthin + 2 Reduced ferredoxin + H+ + Oxygen <=> Astaxanthin + 2 Oxidized ferredoxin + H2O (R07572, EC 1.14.15.24). Catalysed by beta-carotene 3-hydroxylase: E2E30_15145.
- L-Arogenate <=> L-Tyrosine. L-Arogenate + NAD+ <=> L-Tyrosine + CO2 + NADH + H+ (R00732, EC 1.3.1.43). Catalysed by cyclohexadieny/prephenate dehydrogenase: E2E30_15315.
- L-Arogenate <=> L-Phenylalanine. L-Arogenate <=> L-Phenylalanine + H2O + CO2 (R00691, EC 4.2.1.51). Catalysed by prephenate dehydratase: E2E30_00660.
- L-Glutamate + L-Cysteine => gamma-L-Glutamyl-L-cysteine. ATP + L-Glutamate + L-Cysteine <=> ADP + Orthophosphate + gamma-L-Glutamyl-L-cysteine (R00894, EC 6.3.2.2). Catalysed by glutamate---cysteine ligase: E2E30_02480.
- L-Histidine => Hercynine. L-Histidine + 3 S-Adenosyl-L-methionine + H+ <=> Hercynine + 3 S-Adenosyl-L-homocysteine (R01169, EC 2.1.1.44). Catalysed by L-histidine Nalpha-methyltransferase: egtD (E2E30_17320).
- trans,trans-Farnesyl diphosphate <=> di-trans,poly-cis-Undecaprenyl diphosphate. trans,trans-Farnesyl diphosphate + 8 Isopentenyl diphosphate <=> di-trans,poly-cis-Undecaprenyl diphosphate + 8 Diphosphate (R06447, EC 2.5.1.31). Catalysed by undecaprenyl diphosphate synthase: E2E30_06975.
- trans,trans-Farnesyl diphosphate <=> all-trans-Octaprenyl diphosphate. trans,trans-Farnesyl diphosphate + 5 Isopentenyl diphosphate <=> all-trans-Octaprenyl diphosphate + 5 Diphosphate (R09248, EC 2.5.1.90). Catalysed by octaprenyl-diphosphate synthase: E2E30_00790.
- Acyl-carrier protein + Malonyl-CoA <=> Malonyl-[acyl-carrier protein]. Malonyl-CoA + Acyl-carrier protein <=> CoA + Malonyl-[acyl-carrier protein] (R01626, EC 2.3.1.39). Catalysed by [acyl-carrier-protein] S-malonyltransferase: fabD (E2E30_05690).
- Acetyl-CoA <=> Malonyl-CoA. ATP + Acetyl-CoA + HCO3- <=> ADP + Orthophosphate + Malonyl-CoA (R00742, EC 6.4.1.2). Catalysed by acetyl-CoA carboxylase, biotin carboxylase subunit: accC (E2E30_07600); acetyl-CoA carboxylase carboxyl transferase subunit alpha: E2E30_09110; acetyl-CoA carboxylase carboxyl transferase subunit beta: E2E30_08385; acetyl-CoA carboxylase biotin carboxyl carrier protein: accB (E2E30_07595).
- Acetaldehyde <=> Acetate. Acetaldehyde + NAD+ + H2O <=> Acetate + NADH + H+ (R00710, EC 1.2.1.3). Catalysed by aldehyde dehydrogenase (NAD+): E2E30_02755, E2E30_04370.
- Acetate <=> Acetyl-CoA. ATP + Acetate + CoA <=> AMP + Diphosphate + Acetyl-CoA (R00235, EC 6.2.1.1). Catalysed by acetyl-CoA synthetase: acs (E2E30_00355), acs (E2E30_04485).
- Propanoyl-CoA + Acetyl-CoA <=> 2-Methylacetoacetyl-CoA. Propanoyl-CoA + Acetyl-CoA <=> CoA + 2-Methylacetoacetyl-CoA (R00927, EC 2.3.1.16). Catalysed by acetyl-CoA acyltransferase: E2E30_02665, E2E30_12045, E2E30_17975.
- cis-beta-D-Glucosyl-2-hydroxycinnamate <=> cis-2-Hydroxycinnamate. cis-beta-D-Glucosyl-2-hydroxycinnamate + H2O <=> cis-2-Hydroxycinnamate + D-Glucose (R04998, EC 3.2.1.21). Catalysed by beta-glucosidase: E2E30_05220, E2E30_05415, bglX (E2E30_08540), E2E30_09715, E2E30_10235, E2E30_12810, E2E30_12830, E2E30_16795; beta-glucosidase: E2E30_17810, E2E30_17820.
- Acetaldehyde <=> Acetate. Acetaldehyde + NADP+ + H2O <=> Acetate + NADPH + H+ (R00711, EC 1.2.1.-). Catalysed by aldehyde dehydrogenase: E2E30_04430.
- Malonyl-CoA <=> Dodecanoyl-[acyl-carrier protein]. Malonyl-CoA + Acetyl-CoA <=> Dodecanoyl-[acyl-carrier protein] (R11671). Catalysed by 3-oxoacyl-[acyl-carrier protein] reductase: E2E30_01140, E2E30_04340, E2E30_04555, fabG (E2E30_05700), E2E30_13050; enoyl-[acyl-carrier protein] reductase I: fabI (E2E30_03630); [acyl-carrier-protein] S-malonyltransferase: fabD.
- L-Aspartate <=> Oxaloacetate. L-Aspartate + 2-Oxoglutarate <=> Oxaloacetate + L-Glutamate (R00355, EC 2.6.1.1). Catalysed by aspartate aminotransferase: E2E30_15755.
- Oxaloacetate <=> Phosphoenolpyruvate. ATP + Oxaloacetate <=> ADP + Phosphoenolpyruvate + CO2 (R00341, EC 4.1.1.49). Catalysed by phosphoenolpyruvate carboxykinase (ATP): E2E30_05945.
- Pyruvate <=> Phosphoenolpyruvate. ATP + Pyruvate <=> ADP + Phosphoenolpyruvate (R00200, EC 2.7.1.40). Catalysed by pyruvate kinase: pyk (E2E30_14010).
- Pyruvate <=> Acetyl-CoA. Pyruvate + CoA + NAD+ <=> Acetyl-CoA + CO2 + NADH + H+ (R00209, EC 1.2.1.104). Catalysed by pyruvate dehydrogenase E1 component subunit alpha: pdhA (E2E30_08730); pyruvate dehydrogenase E1 component subunit beta: E2E30_08725; pyruvate dehydrogenase E1 component: E2E30_02290; dihydrolipoyl dehydrogenase: lpdA; pyruvate dehydrogenase E2 component (dihydrolipoyllysine-residue acetyltransferase): E2E30_06465.
- Sinapyl alcohol <=> Syringyl lignin (R03919, EC 1.11.1.21). Catalysed by catalase-peroxidase: katG (E2E30_01860), katG (E2E30_13135).
- Dopamine <=> 3,4-Dihydroxyphenylacetaldehyde. Dopamine + H2O + Oxygen <=> 3,4-Dihydroxyphenylacetaldehyde + Ammonia + Hydrogen peroxide (R04300, EC 1.4.3.4). Catalysed by monoamine oxidase: E2E30_02070.
- L-Tyrosine <=> 3-(4-Hydroxyphenyl)pyruvate. L-Tyrosine + 2-Oxoglutarate <=> 3-(4-Hydroxyphenyl)pyruvate + L-Glutamate (R00734, EC 2.6.1.1, 2.6.1.9). Catalysed by aspartate aminotransferase: E2E30_15755; histidinol-phosphate aminotransferase: E2E30_02180, E2E30_11900.
- Coniferyl alcohol <=> Guaiacyl lignin (R02596, EC 1.11.1.21). Catalysed by catalase-peroxidase: katG.
- 4-Coumaryl alcohol <=> p-Hydroxyphenyl lignin (R04007, EC 1.11.1.21). Catalysed by catalase-peroxidase: katG.
- Geranylgeranyl diphosphate <=> Phytyl diphosphate. Geranylgeranyl diphosphate + 3 H+ + 3 NADPH <=> Phytyl diphosphate + 3 NADP+ (R02063, EC 1.3.1.83). Catalysed by geranylgeranyl diphosphate/geranylgeranyl-bacteriochlorophyllide a reductase: E2E30_16400.
- all-trans-Neurosporene <=> beta-Zeacarotene (R04801, EC 5.5.1.19). Catalysed by lycopene beta-cyclase: crtY.
- all-trans-Neurosporene <=> Chloroxanthin. all-trans-Neurosporene + H2O <=> Chloroxanthin (R07532, EC 4.2.1.131). Catalysed by carotenoid 1,2-hydratase: E2E30_16245.
- Chloroxanthin <=> 3,4-Dihydrospheroidene. Chloroxanthin + S-Adenosyl-L-methionine <=> 3,4-Dihydrospheroidene + S-Adenosyl-L-homocysteine (R07533, EC 2.1.1.210). Catalysed by demethylspheroidene O-methyltransferase: E2E30_16255.
- Chloroxanthin <=> Demethylspheroidene (R07534, EC 1.3.99.27). Catalysed by 1-hydroxycarotenoid 3,4-desaturase: crtI.
- Demethylspheroidene <=> Spheroidene. Demethylspheroidene + S-Adenosyl-L-methionine <=> Spheroidene + S-Adenosyl-L-homocysteine (R07535, EC 2.1.1.210). Catalysed by demethylspheroidene O-methyltransferase: E2E30_16255.
- Spheroidene <=> Hydroxyspheroidene. Spheroidene + H2O <=> Hydroxyspheroidene (R07536, EC 4.2.1.131). Catalysed by carotenoid 1,2-hydratase: E2E30_16245.
- Spheroidenone <=> Hydroxyspheroidenone. Spheroidenone + H2O <=> Hydroxyspheroidenone (R07539, EC 4.2.1.131). Catalysed by carotenoid 1,2-hydratase: E2E30_16245.
- Dimethylallyl diphosphate <=> tRNA containing 6-isopentenyladenosine. Dimethylallyl diphosphate + tRNA adenine <=> Diphosphate + tRNA containing 6-isopentenyladenosine (R01122, EC 2.5.1.75). Catalysed by tRNA dimethylallyltransferase: miaA (E2E30_07725).
- Dimethylallyl diphosphate <=> 1-Hydroxy-2-methyl-2-butenyl 4-diphosphate. Dimethylallyl diphosphate + 2 Oxidized ferredoxin + H2O <=> 1-Hydroxy-2-methyl-2-butenyl 4-diphosphate + 2 Reduced ferredoxin + 2 H+ (R08210, EC 1.17.7.4). Catalysed by 4-hydroxy-3-methylbut-2-en-1-yl diphosphate reductase: ispH.
- Menaquinone <=> Menaquinol. Menaquinone + H+ + NADH <=> Menaquinol + NAD+ (R02964, EC 1.6.5.2). Catalysed by NAD(P)H dehydrogenase (quinone): E2E30_06575, E2E30_06595; NAD(P)H dehydrogenase (quinone): wrbA (E2E30_10285).
- Isochorismate <=> Salicylate. Isochorismate <=> Salicylate + Pyruvate (R06602, EC 4.2.99.21). Catalysed by isochorismate pyruvate lyase: E2E30_16010.
- Phylloquinol <=> Phylloquinone. Phylloquinone + NADH + H+ <=> Phylloquinol + NAD+ (R03816, EC 1.6.5.2). Catalysed by NAD(P)H dehydrogenase (quinone): E2E30_06575, E2E30_06595; NAD(P)H dehydrogenase (quinone): wrbA.
- L-Valine <=> 3-Methyl-2-oxobutanoic acid. L-Valine + H2O + NAD+ <=> 3-Methyl-2-oxobutanoic acid + Ammonia + NADH + H+ (R01434, EC 1.4.1.9). Catalysed by leucine dehydrogenase: E2E30_07170.
- L-Isoleucine <=> (S)-3-Methyl-2-oxopentanoic acid. L-Isoleucine + NAD+ + H2O <=> (S)-3-Methyl-2-oxopentanoic acid + Ammonia + NADH + H+ (R02196, EC 1.4.1.9). Catalysed by leucine dehydrogenase: E2E30_07170.
- 2-Oxoglutarate <=> Succinyl-CoA. 2-Oxoglutarate + CoA + NAD+ <=> Succinyl-CoA + CO2 + NADH + H+ (R08549, EC 1.2.1.105). Catalysed by 2-oxoglutarate dehydrogenase E1 component: E2E30_01205; dihydrolipoyl dehydrogenase: lpdA; 2-oxoglutarate dehydrogenase E2 component (dihydrolipoamide succinyltransferase): odhB (E2E30_01210).
- L-Glutamate <=> 2-Oxoglutarate. 2 L-Glutamate + NADP+ <=> L-Glutamine + 2-Oxoglutarate + NADPH + H+ (R00114, EC 1.4.1.13). Catalysed by glutamate synthase (NADPH) large chain: gltB (E2E30_13855); glutamate synthase (NADPH) small chain: E2E30_13845.
- L-Glutamate <=> L-Glutamyl 5-phosphate. ATP + L-Glutamate <=> ADP + L-Glutamyl 5-phosphate (R00239, EC 2.7.2.11). Catalysed by glutamate 5-kinase: E2E30_11540.
- L-Glutamate <=> N-Acetyl-L-glutamate. Acetyl-CoA + L-Glutamate <=> CoA + N-Acetyl-L-glutamate (R00259, EC 2.3.1.1). Catalysed by glutamate N-acetyltransferase / amino-acid N-acetyltransferase: argJ (E2E30_02045).
- N-Acetyl-L-glutamate <=> N-Acetyl-L-glutamate 5-phosphate. ATP + N-Acetyl-L-glutamate <=> ADP + N-Acetyl-L-glutamate 5-phosphate (R02649, EC 2.7.2.8). Catalysed by acetylglutamate kinase: argB (E2E30_16125).
- Uroporphyrinogen I <=> Coproporphyrinogen I. Uroporphyrinogen I <=> Coproporphyrinogen I + 4 CO2 (R04972, EC 4.1.1.37). Catalysed by uroporphyrinogen decarboxylase: E2E30_15455.
- Protoporphyrin <=> Magnesium protoporphyrin. ATP + Protoporphyrin + Magnesium cation + H2O <=> ADP + Orthophosphate + Magnesium protoporphyrin + 2 H+ (R03877, EC 6.6.1.1). Catalysed by magnesium chelatase subunit H: E2E30_16360; magnesium chelatase subunit D: E2E30_16230; magnesium chelatase subunit I: E2E30_16225.
- Magnesium protoporphyrin <=> Magnesium protoporphyrin monomethyl ester. S-Adenosyl-L-methionine + Magnesium protoporphyrin <=> S-Adenosyl-L-homocysteine + Magnesium protoporphyrin monomethyl ester (R04237, EC 2.1.1.11). Catalysed by magnesium-protoporphyrin O-methyltransferase: E2E30_16350.
- Magnesium protoporphyrin monomethyl ester <=> 13(1)-Hydroxy-magnesium-protoporphyrin IX 13-monomethyl ester. Magnesium protoporphyrin monomethyl ester + NADPH + H+ + Oxygen <=> 13(1)-Hydroxy-magnesium-protoporphyrin IX 13-monomethyl ester + NADP+ + H2O (R06265, EC 1.14.13.81). Catalysed by magnesium-protoporphyrin IX monomethyl ester (oxidative) cyclase: acsF (E2E30_16320).
- 13(1)-Hydroxy-magnesium-protoporphyrin IX 13-monomethyl ester <=> 13(1)-Oxo-magnesium-protoporphyrin IX 13-monomethyl ester. 13(1)-Hydroxy-magnesium-protoporphyrin IX 13-monomethyl ester + NADPH + H+ + Oxygen <=> 13(1)-Oxo-magnesium-protoporphyrin IX 13-monomethyl ester + NADP+ + 2 H2O (R06266, EC 1.14.13.81). Catalysed by magnesium-protoporphyrin IX monomethyl ester (oxidative) cyclase: acsF.
- 13(1)-Oxo-magnesium-protoporphyrin IX 13-monomethyl ester <=> Divinylprotochlorophyllide. 13(1)-Oxo-magnesium-protoporphyrin IX 13-monomethyl ester + NADPH + H+ + Oxygen <=> Divinylprotochlorophyllide + NADP+ + 2 H2O (R06267, EC 1.14.13.81). Catalysed by magnesium-protoporphyrin IX monomethyl ester (oxidative) cyclase: acsF.
- Heme <=> Heme O. Heme + H2O + trans,trans-Farnesyl diphosphate <=> Heme O + Diphosphate (R07411, EC 2.5.1.141). Catalysed by heme o synthase: E2E30_16600.
- Heme O <=> Heme A. Heme O + H2O + 2 Acceptor <=> Heme A + 2 Reduced acceptor (R07412, EC 1.17.99.9). Catalysed by heme a synthase: E2E30_01625.
- 3-Phospho-D-glycerate <=> 3-Phospho-D-glyceroyl phosphate. ATP + 3-Phospho-D-glycerate <=> ADP + 3-Phospho-D-glyceroyl phosphate (R01512, EC 2.7.2.3). Catalysed by phosphoglycerate kinase: E2E30_09940.
- 3-Phospho-D-glycerate <=> 3-Phosphonooxypyruvate. 3-Phospho-D-glycerate + NAD+ <=> 3-Phosphonooxypyruvate + NADH + H+ (R01513, EC 1.1.1.95). Catalysed by D-3-phosphoglycerate dehydrogenase / 2-oxoglutarate reductase: E2E30_00635.
- L-Serine <=> Pyruvate. L-Serine <=> Pyruvate + Ammonia (R00220, EC 4.3.1.19). Catalysed by threonine dehydratase: E2E30_03830, E2E30_10315.
- L-Serine <=> O-Phospho-L-serine. O-Phospho-L-serine + H2O <=> L-Serine + Orthophosphate (R00582, EC 3.1.3.3). Catalysed by phosphoserine phosphatase: serB (E2E30_07720).
- O-Phospho-L-serine <=> 3-Phosphonooxypyruvate. O-Phospho-L-serine + 2-Oxoglutarate <=> 3-Phosphonooxypyruvate + L-Glutamate (R04173, EC 2.6.1.52). Catalysed by phosphoserine aminotransferase: E2E30_00640.
- L-Cystathionine <=> L-Homocysteine. L-Cystathionine + H2O <=> L-Homocysteine + Ammonia + Pyruvate (R01286, EC 4.4.1.13). Catalysed by cysteine-S-conjugate beta-lyase: metC (E2E30_01560).
- L-Homocysteine <=> L-Methionine. 5-Methyltetrahydrofolate + L-Homocysteine <=> Tetrahydrofolate + L-Methionine (R00946, EC 2.1.1.13). Catalysed by 5-methyltetrahydrofolate--homocysteine methyltransferase: metH (E2E30_10360), E2E30_10365.
- 2-(2'-Methylthio)ethylmalic acid <=> 3-(2'-Methylthio)ethylmalic acid (R08620, EC 4.2.1.170). Catalysed by 3-isopropylmalate/(R)-2-methylmalate dehydratase large subunit: E2E30_04645, leuC.
- 2-Oxo-5-methylthiopentanoic acid <=> Homomethionine. 2-Oxo-5-methylthiopentanoic acid + L-Amino acid <=> Homomethionine + 2-Oxo acid (R08622, EC 2.6.1.-). Catalysed by branched-chain amino acid aminotransferase: E2E30_03025.
- L-Homocysteine <=> L-Methionine. 5-Methyltetrahydropteroyltri-L-glutamate + L-Homocysteine <=> Tetrahydropteroyltri-L-glutamate + L-Methionine (R04405, EC 2.1.1.14). Catalysed by 5-methyltetrahydropteroyltriglutamate--homocysteine methyltransferase: E2E30_05530.
- 2-Phospho-D-glycerate <=> Phosphoenolpyruvate. 2-Phospho-D-glycerate <=> Phosphoenolpyruvate + H2O (R00658, EC 4.2.1.11). Catalysed by enolase 1/2/3: E2E30_03460.
- 2-Phospho-D-glycerate <=> 3-Phospho-D-glycerate (R01518, EC 5.4.2.11). Catalysed by 2,3-bisphosphoglycerate-dependent phosphoglycerate mutase: gpmA (E2E30_14035).
- Ammonia <=> L-Glutamine. L-Glutamine + H2O <=> L-Glutamate + Ammonia (R00256, EC 3.5.1.2, 6.3.5.5). Catalysed by carbamoyl-phosphate synthase large subunit: carB; carbamoyl-phosphate synthase small subunit: carA; phosphoribosylformylglycinamidine synthase subunit PurQ / glutaminase: purQ (E2E30_11315).
- L-Proline <=> (S)-1-Pyrroline-5-carboxylate. L-Proline + NAD+ <=> (S)-1-Pyrroline-5-carboxylate + NADH + H+ (R01248, EC 1.5.1.2). Catalysed by pyrroline-5-carboxylate reductase: proC (E2E30_03015).
- L-Proline <=> (S)-1-Pyrroline-5-carboxylate. L-Proline + NADP+ <=> (S)-1-Pyrroline-5-carboxylate + NADPH + H+ (R01251, EC 1.5.1.2). Catalysed by pyrroline-5-carboxylate reductase: proC.
- L-Proline <=> (S)-1-Pyrroline-5-carboxylate. L-Proline + Quinone <=> (S)-1-Pyrroline-5-carboxylate + Hydroquinone (R01253, EC 1.5.5.2). Catalysed by RHH-type transcriptional regulator, proline utilization regulon repressor / proline dehydrogenase / delta 1-pyrroline-5-carboxylate dehydrogenase: putA (E2E30_02675).
- ATP + Glycerol <=> ADP + sn-Glycerol 3-phosphate (R00847, EC 2.7.1.30). Catalysed by glycerol kinase: E2E30_09985.
- Links D-Glyceraldehyde and D-Glycerate. D-Glyceraldehyde + NAD+ + H2O <=> D-Glycerate + NADH + H+ (R01752, EC 1.2.1.3). Catalysed by aldehyde dehydrogenase (NAD+): E2E30_02755, E2E30_04370.
- CDP-diacylglycerol <=> Phosphatidylserine. CDP-diacylglycerol + L-Serine <=> CMP + Phosphatidylserine (R01800, EC 2.7.8.8). Catalysed by CDP-diacylglycerol---serine O-phosphatidyltransferase: E2E30_07000.
- Phosphatidylserine <=> Phosphatidylethanolamine. Phosphatidylserine <=> Phosphatidylethanolamine + CO2 (R02055, EC 4.1.1.65). Catalysed by phosphatidylserine decarboxylase: E2E30_07005, psd (E2E30_12260).
- Phosphatidate <=> CDP-diacylglycerol. CTP + Phosphatidate <=> Diphosphate + CDP-diacylglycerol (R01799, EC 2.7.7.41). Catalysed by phosphatidate cytidylyltransferase: E2E30_06970.
- Phosphatidate <=> 1-Acyl-sn-glycerol 3-phosphate. Phosphatidate + CoA <=> 1-Acyl-sn-glycerol 3-phosphate + Acyl-CoA (R02241, EC 2.3.1.51). Catalysed by 1-acyl-sn-glycerol-3-phosphate acyltransferase: E2E30_15320.
- ADP <=> ATP. ATP + NDP <=> ADP + Nucleoside triphosphate (R00331, EC 2.7.4.6). Catalysed by nucleoside-diphosphate kinase: E2E30_06025.
- L-Glutamate 5-semialdehyde <=> L-Glutamyl 5-phosphate. L-Glutamate 5-semialdehyde + Orthophosphate + NADP+ <=> L-Glutamyl 5-phosphate + NADPH + H+ (R03313, EC 1.2.1.41). Catalysed by glutamate-5-semialdehyde dehydrogenase: E2E30_13935.
- N-Acetyl-L-glutamate 5-semialdehyde <=> N-Acetyl-L-glutamate 5-phosphate. N-Acetyl-L-glutamate 5-semialdehyde + Orthophosphate + NADP+ <=> N-Acetyl-L-glutamate 5-phosphate + NADPH + H+ (R03443, EC 1.2.1.38). Catalysed by N-acetyl-gamma-glutamyl-phosphate reductase: argC (E2E30_05745).
- L-Ornithine <=> Putrescine. L-Ornithine <=> Putrescine + CO2 (R00670, EC 4.1.1.17). Catalysed by ornithine decarboxylase: E2E30_03825.
- sn-Glycerol 3-phosphate <=> Glycerone phosphate. sn-Glycerol 3-phosphate + NAD+ <=> Glycerone phosphate + NADH + H+ (R00842, EC 1.1.1.94). Catalysed by glycerol-3-phosphate dehydrogenase (NAD(P)+): E2E30_15715.
- sn-Glycerol 3-phosphate <=> Glycerone phosphate. sn-Glycerol 3-phosphate + NADP+ <=> Glycerone phosphate + NADPH + H+ (R00844, EC 1.1.1.94). Catalysed by glycerol-3-phosphate dehydrogenase (NAD(P)+): E2E30_15715.
- sn-Glycerol 3-phosphate <=> 1-Acyl-sn-glycerol 3-phosphate. Acyl phosphate + sn-Glycerol 3-phosphate <=> 1-Acyl-sn-glycerol 3-phosphate + Orthophosphate (R12241, EC 2.3.1.275). Catalysed by acyl phosphate:glycerol-3-phosphate acyltransferase: plsY (E2E30_15930).
